# C5-Branched dibasic acid metabolism - Pseudomonas sp. KU43P
KEGG pathway pskp00660
Organism: Pseudomonas sp. KU43P (Prokaryotes > Bacteria > other Gammaproteobacteria > Pseudomonas)
Derived from the reference map by orthology, which does not show that the pathway is active here.
Only part of this genome's gene assignments is listed here.
Class: Metabolism > Carbohydrate metabolism

Isoleucine biosynthesis, pyruvate => 2-oxobutanoate (module M00535, partly present):
(1) Pyruvate => (R)-2-Methylmalate. Reaction R07399.
(2) (R)-2-Methylmalate <=> 2-Methylmaleate. (R)-2-Methylmalate <=> 2-Methylmaleate + H2O (R03896, EC 4.2.1.35). Catalysed by 3-isopropylmalate/(R)-2-methylmalate dehydratase large subunit: leuC (KU43P_38270); 3-isopropylmalate/(R)-2-methylmalate dehydratase small subunit: leuD (KU43P_38260).
(3) 2-Methylmaleate <=> D-erythro-3-Methylmalate. 2-Methylmaleate + H2O <=> D-erythro-3-Methylmalate (R03898, EC 4.2.1.35). Catalysed by 3-isopropylmalate/(R)-2-methylmalate dehydratase large subunit: leuC; 3-isopropylmalate/(R)-2-methylmalate dehydratase small subunit: leuD.
(4) D-erythro-3-Methylmalate <=> 2-Oxobutanoate. 2-Oxobutanoate + CO2 + NADH + H+ <=> D-erythro-3-Methylmalate + NAD+ (R00994, EC 1.1.1.85). Catalysed by 3-isopropylmalate dehydrogenase: leuB (KU43P_38240).

Further reactions:
* Pyruvate => (S)-2-Acetolactate. (S)-2-Acetolactate + CO2 <=> 2 Pyruvate (R00226, EC 2.2.1.6). Catalysed by acetolactate synthase I/II/III large subunit: KU43P_41520; acetolactate synthase I/III small subunit: ilvH (KU43P_45930).
* Itaconate <=> Itaconyl-CoA. ATP + Itaconate + CoA <=> ADP + Orthophosphate + Itaconyl-CoA (R02404, EC 6.2.1.5). Catalysed by succinyl-CoA synthetase alpha subunit: sucD (KU43P_17410); succinyl-CoA synthetase beta subunit: sucC (KU43P_17400).
